# C5-Branched dibasic acid metabolism - Porphyrobacter sp. YT40
KEGG pathway pot00660
Organism: Porphyrobacter sp. YT40 (Prokaryotes > Bacteria > Alphaproteobacteria > Porphyrobacter)
Genes are placed on KEGG's reference pathway by orthology. The organism may not use every step.
Class: Metabolism > Carbohydrate metabolism

Isoleucine biosynthesis, pyruvate => 2-oxobutanoate (module M00535, partly present)
1. Pyruvate => (R)-2-Methylmalate. Reaction R07399. No gene is listed for this step.
2. (R)-2-Methylmalate <=> 2-Methylmaleate. (R)-2-Methylmalate <=> 2-Methylmaleate + H2O (R03896, EC 4.2.1.35). Catalysed by 3-isopropylmalate/(R)-2-methylmalate dehydratase large subunit: leuC (E2E27_07830); 3-isopropylmalate/(R)-2-methylmalate dehydratase small subunit: leuD (E2E27_07820).
3. 2-Methylmaleate <=> D-erythro-3-Methylmalate. 2-Methylmaleate + H2O <=> D-erythro-3-Methylmalate (R03898, EC 4.2.1.35). Catalysed by 3-isopropylmalate/(R)-2-methylmalate dehydratase large subunit: leuC; 3-isopropylmalate/(R)-2-methylmalate dehydratase small subunit: leuD.
4. D-erythro-3-Methylmalate <=> 2-Oxobutanoate. 2-Oxobutanoate + CO2 + NADH + H+ <=> D-erythro-3-Methylmalate + NAD+ (R00994, EC 1.1.1.85). Catalysed by 3-isopropylmalate dehydrogenase: leuB (E2E27_09370).

Further reactions
* Pyruvate => Parapyruvate. Parapyruvate <=> 2 Pyruvate (R00008, EC 4.1.3.17). Catalysed by 4-hydroxy-4-methyl-2-oxoglutarate aldolase: ligK (E2E27_18095).
* Pyruvate => (S)-2-Acetolactate. (S)-2-Acetolactate + CO2 <=> 2 Pyruvate (R00226, EC 2.2.1.6). Catalysed by acetolactate synthase I/II/III large subunit: E2E27_08925, ilvB (E2E27_12490), E2E27_13610; acetolactate synthase I/III small subunit: ilvN (E2E27_12495).
* Itaconate <=> Itaconyl-CoA. ATP + Itaconate + CoA <=> ADP + Orthophosphate + Itaconyl-CoA (R02404, EC 6.2.1.5). Catalysed by succinyl-CoA synthetase alpha subunit: sucD (E2E27_09670); succinyl-CoA synthetase beta subunit: sucC (E2E27_03600).
